# Cardiolipin Biosynthesis CL(22:5(4Z,7Z,10Z,13Z,16Z)/16:0/18:0/18:2(9Z,12Z)) (SMP0313335)

Organism: Mus musculus
Category: Metabolite Pathway / Metabolic

## Summary
Cardiolipin (CL) is an important component of the inner mitochondrial membrane where it constitutes about 20% of the total lipid composition. It is essential for the optimal function of numerous enzymes that are involved in mitochondrial energy metabolism (Wikipedia). Cardiolipin biosynthesis occurs mainly in the mitochondria, but there also exists an alternative synthesis route for CDP-diacylglycerol that takes place in the endoplasmic reticulum. This second route may supplement this pathway. All membrane-localized enzymes are coloured dark green in the image. First, dihydroxyacetone phosphate (or glycerone phosphate) from glycolysis is used by the cytosolic enzyme glycerol-3-phosphate dehydrogenase [NAD(+)] to synthesize sn-glycerol 3-phosphate. Second, the mitochondrial outer membrane enzyme glycerol-3-phosphate acyltransferase esterifies an acyl-group to the sn-1 position of sn-glycerol 3-phosphate to form 1-acyl-sn-glycerol 3-phosphate (lysophosphatidic acid or LPA). Third, the enzyme 1-acyl-sn-glycerol-3-phosphate acyltransferase converts LPA into phosphatidic acid (PA or 1,2-diacyl-sn-glycerol 3-phosphate) by esterifying an acyl-group to the sn-2 position of the glycerol backbone. PA is then transferred to the inner mitochondrial membrane to continue cardiolipin synthesis. Fourth, magnesium-dependent phosphatidate cytidylyltransferase catalyzes the conversion of PA into CDP-diacylglycerol. Fifth, CDP-diacylglycerol--glycerol-3-phosphate 3-phosphatidyltransferase synthesizes phosphatidylglycerophosphate (PGP). Sixth, phosphatidylglycerophosphatase and protein-tyrosine phosphatase dephosphorylates PGP to form phosphatidylglycerol (PG). Last, cardiolipin synthase catalyzes the synthesis of cardiolipin by transferring a phosphatidyl group from a second CDP-diacylglycerol to PG. It requires a divalent metal cation cofactor.

## References
PMID 3027100, PMID 3755721, PMID 3015943, PMID 1721057, PMID 16682971, PMID 16141072